Reactions with no subsystem in Xanthobacter autotrophicus (strain ATCC BAA-1158 / Py2) (part 4 of 6)
Subsystem of Path2Models BMID000000140481, a genome-scale metabolic model of Xanthobacter autotrophicus (strain ATCC BAA-1158 / Py2). It holds 771 reactions and 623 genes.

- H(+) + NADH(2-) + L-glutamine residue ⇌ an ubiquinol + NAD(+) in the intracellular. MNXR63912_i (EC 1.6.5.3, 1.6.5.9), encoded by MetaCyc_GHS6_4678_MONOMER or MetaCyc_GHS6_4685_MONOMER.
- a reduced electron-transfer flavoprotein + L-glutamine residue ⇌ an ubiquinol + an oxidized electron-transfer flavoprotein in the intracellular. MNXR61470_i (EC 1.5.5.1), encoded by MetaCyc_GHS6_140_MONOMER or MetaCyc_GHS6_2399_MONOMER.
- 5 H(+) + 2 H2O + 2 L-glutamine residue ⇌ 5 H(+) + 2 an ubiquinol + dioxygen in the intracellular. MNXR62587_i (EC 1.10.3.10, 1.10.3.11), encoded by MetaCyc_GHS6_1280_MONOMER or MetaCyc_GHS6_1281_MONOMER.
- 4 H(+) + 2 H2O + 2 L-glutamine residue ⇌ 4 H(+) + 2 an ubiquinol + dioxygen in the intracellular. MNXR63906_i (EC 1.10.3.-), encoded by MetaCyc_GHS6_1280_MONOMER or MetaCyc_GHS6_1281_MONOMER.
- H2O + pyruvate + L-glutamine residue ⇌ CO(2) + an ubiquinol + acetate in the intracellular. MNXR62394_i (EC 1.2.5.1), encoded by MetaCyc_GHS6_3936_MONOMER.
- H(+) + S-adenosyl-L-homocysteine + acetate + precorrin-6A ⇌ precorrin-5(8-) + S-adenosyl-L-methionine + H2O in the intracellular. MNXR32316_i (EC 2.1.1.152), no gene assigned.
- H(+) + S-adenosyl-L-homocysteine + N1-methylguanine37 in tRNA ⇌ guanine37 in tRNA + S-adenosyl-L-methionine in the intracellular. MNXR57540_i (EC 2.1.1.228), encoded by MetaCyc_GHS6_2537_MONOMER.
- H(+) + S-adenosyl-L-homocysteine + cobalt-precorrin-7 ⇌ S-adenosyl-L-methionine + cobalt-precorrin-6B in the intracellular. MNXR17541_i (EC 2.1.1.-), encoded by MetaCyc_GHS6_3312_MONOMER.
- H(+) + cobalt-precorrin-6A + NADPH ⇌ cobalt-precorrin-6B + NADP(+) in the intracellular. MNXR1262_i, no gene assigned.
- H(+) + NADPH + succinyl-CoA ⇌ CoA + 4-oxobutanoate + NADP(+) in the intracellular. MNXR63636_i (EC 1.2.1.76), encoded by MetaCyc_GHS6_3305_MONOMER.
- H(+) + a 3-oxo-glutaryl-[acp] methyl ester + NADPH ⇌ a 3R-hydroxyglutaryl-[acp] methyl ester + NADP(+) in the intracellular. MNXR21506_i (EC 1.1.1.100), no gene assigned.
- a 3R-hydroxyglutaryl-[acp] methyl ester ⇌ an enoylglutaryl-[acp] methyl ester + H2O in the intracellular. MNXR21507_i (EC 4.2.1.59), no gene assigned.
- H(+) + an enoylglutaryl-[acp] methyl ester + NADPH ⇌ a glutaryl-[acp] methyl ester + NADP(+) in the intracellular. MNXR21508_i (EC 1.3.1.10), no gene assigned.
- a 3-oxo-pimelyl-[acp] methyl ester + CO(2) + holo-[acyl-carrier protein] ⇌ a glutaryl-[acp] methyl ester + a malonyl-[acp] in the intracellular. MNXR37413_i (EC 2.3.1.41), encoded by MetaCyc_GHS6_2950_MONOMER or MetaCyc_GHS6_4441_MONOMER.
- CO(2) + a 3-oxo-hexanoyl-[acp] + holo-[acyl-carrier protein] ⇌ a butyryl-[acp] + a malonyl-[acp] in the intracellular. MNXR37880_i (EC 2.3.1.41), encoded by MetaCyc_GHS6_2950_MONOMER or MetaCyc_GHS6_4441_MONOMER.
- a cis-delta7-C26:1-[acp] + a malonyl-[acp] ⇌ a cis-delta9-3-oxo-C28:1-[acp] + CO(2) + holo-[acyl-carrier protein] in the intracellular. MNXR64033_i (EC 2.3.1.41), encoded by MetaCyc_GHS6_2950_MONOMER or MetaCyc_GHS6_4441_MONOMER.
- a cis-delta15-C34:1-[acp] + a malonyl-[acp] ⇌ a cis-delta17-3-oxo-C36:1-[acp] + CO(2) + holo-[acyl-carrier protein] in the intracellular. MNXR64084_i (EC 2.3.1.41), encoded by MetaCyc_GHS6_2950_MONOMER or MetaCyc_GHS6_4441_MONOMER.
- a cis-delta17-C36:1-[acp] + a malonyl-[acp] ⇌ a cis-delta19-3-oxo-C38:1-[acp] + CO(2) + holo-[acyl-carrier protein] in the intracellular. MNXR64009_i (EC 2.3.1.41), encoded by MetaCyc_GHS6_2950_MONOMER or MetaCyc_GHS6_4441_MONOMER.
- a cis-delta11-3-oxo-C30:1-[acp] + CO(2) + holo-[acyl-carrier protein] ⇌ a cis-delta9-C28:1-[acp] + a malonyl-[acp] in the intracellular. MNXR64020_i (EC 2.3.1.41), encoded by MetaCyc_GHS6_2950_MONOMER or MetaCyc_GHS6_4441_MONOMER.
- a cis-delta5-C24:1-[acp] + a malonyl-[acp] ⇌ a cis-delta7-3-oxo-C26:1-[acp] + CO(2) + holo-[acyl-carrier protein] in the intracellular. MNXR64045_i (EC 2.3.1.41), encoded by MetaCyc_GHS6_2950_MONOMER or MetaCyc_GHS6_4441_MONOMER.
- CO(2) + a 3-oxo-palmitoyl-[acp] + holo-[acyl-carrier protein] ⇌ a myristoyl-[acp] + a malonyl-[acp] in the intracellular. MNXR37885_i (EC 2.3.1.41), no gene assigned.
- H(+) + a myristoyl-[acp] + malonyl-CoA ⇌ CoA + CO(2) + a 3-oxo-palmitoyl-[acp] in the intracellular. MNXR63797_i (EC 2.3.1.41), encoded by MetaCyc_GHS6_385_MONOMER or MetaCyc_GHS6_1017_MONOMER or MetaCyc_GHS6_1018_MONOMER or MetaCyc_GHS6_3163_MONOMER or MetaCyc_GHS6_3851_MONOMER or MetaCyc_GHS6_2950_MONOMER or MetaCyc_GHS6_4441_MONOMER.
- H(+) + a 2(R)-hydroperoxy fatty acid ⇌ CO(2) + H2O + fatty aldehyde in the intracellular. MNXR63219_i, no gene assigned.
- 2 H(+) + 2-Methyl-4-amino-5-hydroxymethylpyrimidine diphosphate + 2-(2-carboxy-4-methylthiazol-5-yl)ethyl phosphate ⇌ diphosphate(3-) + CO(2) + thiamine(1+) monophosphate(2-) in the intracellular. MNXR62640_i (EC 2.5.1.3), encoded by MetaCyc_GHS6_1884_MONOMER.
- 2 CO(2) + methanethiol + ethene ⇌ 4-methylthio-2-oxobutanoate + hydroxyl in the intracellular. MNXR62620_i, no gene assigned.
- H(+) + Fe(2+) + hydrogen peroxide ⇌ Fe(3+) + H2O + hydroxyl in the intracellular. MNXR62621_i, no gene assigned.
- H(+) + 8-oxo-dGTP ⇌ dGTP(3-) + hydroxyl in the intracellular. MNXR62372_i, no gene assigned.
- H(+) + 8-oxo-GTP ⇌ GTP + hydroxyl in the intracellular. MNXR62371_i, no gene assigned.
- H2O + dGTP(3-) + an oxidized flavodoxin ⇌ a reduced flavodoxin + GTP in the intracellular. MNXR24366_i, no gene assigned.
- H2O + dATP + an oxidized flavodoxin ⇌ ATP + a reduced flavodoxin in the intracellular. MNXR24365_i, no gene assigned.
- H2O + dCTP(3-) + an oxidized flavodoxin ⇌ a reduced flavodoxin + CTP(3-) in the intracellular. MNXR24363_i, no gene assigned.
- H2O + an oxidized flavodoxin + dUTP(3-) ⇌ UTP (3-) + a reduced flavodoxin in the intracellular. MNXR24364_i, no gene assigned.
- 7-oxoheptanoyl-[acyl-carrier-protein]: + an oxidized flavodoxin + H2O ⇌ a pimelyl-[acp] + a reduced flavodoxin + H(+) in the intracellular. RXN-13837, no gene assigned.
- acyl-[acyl-carrier protein] + 2 a reduced flavodoxin + 3 dioxygen ⇌ a pimelyl-[acp] + an n-alkanal + 2 an oxidized flavodoxin + 3 H2O + H(+) in the intracellular. RXN-13834, no gene assigned.
- a 7,8-dihydroxy-long-chain acyl-[acp]: + dioxygen + a reduced flavodoxin ⇌ 7-oxoheptanoyl-[acyl-carrier-protein]: + an n-alkanal + 2 H2O + an oxidized flavodoxin in the intracellular. RXN-13991, no gene assigned.
- a 7-hydroxy-long-chain acyl-[acp]: + a reduced flavodoxin + dioxygen ⇌ a 7,8-dihydroxy-long-chain acyl-[acp]: + an oxidized flavodoxin + H2O in the intracellular. RXN-13836, no gene assigned.
- acyl-[acyl-carrier protein] + a reduced flavodoxin + dioxygen ⇌ a 7-hydroxy-long-chain acyl-[acp]: + an oxidized flavodoxin + H2O in the intracellular. RXN-13835, no gene assigned.
- diphosphate(3-) + a uridylylated PII protein ⇌ a PII protein + UTP (3-) in the intracellular. MNXR24870_i (EC 2.7.7.59), encoded by MetaCyc_GHS6_286_MONOMER.
- ATP + a tRNA precursor + 2 CTP(3-) ⇌ 3 diphosphate(3-) + a tRNA containing a 3' CCA end in the intracellular. MNXR24844_i (EC 2.7.7.72), encoded by MetaCyc_GHS6_2586_MONOMER.
- 2 H(+) + diphosphate(3-) + AMP + a [tRNAIle2]-2-lysidine34 ⇌ a [tRNAIle2]-cytidine34 + ATP + L-lysinium(1+) in the intracellular. MNXR63196_i (EC 6.3.4.19), encoded by MetaCyc_GHS6_3112_MONOMER.
- H(+) + MoO2-molybdopterin cofactor + GTP ⇌ diphosphate(3-) + Mo(VI)-molybdopterin guanine dinucleotide in the intracellular. MNXR63860_i (EC 2.7.7.77), encoded by MetaCyc_GHS6_4481_MONOMER.
- ATP + messenger RNA ⇌ diphosphate(3-) + messenger RNA in the intracellular. MNXR62071_i (EC 2.7.7.19), encoded by MetaCyc_GHS6_2586_MONOMER or MetaCyc_GHS6_2982_MONOMER.
- H(+) + 2 phosphate ⇌ diphosphate(3-) + H2O in the intracellular. diphosphate phosphohydrolase (EC 3.6.1.1), encoded by MetaCyc_GHS6_2522_MONOMER or MetaCyc_GHS6_4249_MONOMER.
- diphosphate(3-) + AMP + a (R)-2-hydroxy straight chain 2,3,4-saturated fatty acyl CoA ⇌ CoA + ATP + a (R)-2-hydroxy straight chain 2,3,4-saturated fatty acid in the intracellular. MNXR64146_i (EC 6.2.1.-), no gene assigned.
- H(+) + ATP + coenzyme gamma-F420-2(4-) ⇌ H(+) + diphosphate(3-) + coenzyme F390 (adenosine) in the intracellular. MNXR55148_i, encoded by MetaCyc_GHS6_1883_MONOMER.
- diphosphate(3-) + (Z)-15-tetracosenoyl-CoA + AMP ⇌ CoA + ATP + nervonate in the intracellular. MNXR55353_i (EC 6.2.1.3), encoded by MetaCyc_GHS6_2833_MONOMER.
- pristanate + CoA + ATP ⇌ pristanoyl-CoA + diphosphate(3-) + AMP in the intracellular. RXN66-484, encoded by MetaCyc_GHS6_2833_MONOMER.
- phytenate: C20H37O2 + ATP + CoA ⇌ phytenoyl-CoA: C41H68N7O17P3S + AMP + diphosphate(3-) in the intracellular. RXN66-480, encoded by MetaCyc_GHS6_2833_MONOMER.
- 2 Geranylgeranyl diphosphate ⇌ 2 diphosphate(3-) + all-trans-phytoene in the intracellular. geranylgeranyl-diphosphate:geranylgeranyl-diphosphate geranylgeranyltransferase (EC 2.5.1.-, 2.5.1.99), encoded by MetaCyc_GHS6_3618_MONOMER or MetaCyc_GHS6_4366_MONOMER.
- H(+) + canavaninosuccinate + diphosphate(3-) + AMP ⇌ O-ureidohomoserine + ATP + L-aspartate(1-) in the intracellular. MNXR20784_i (EC 6.3.4.5), encoded by MetaCyc_GHS6_2035_MONOMER.
- carbamoyl phosphate(2-) + L-canaline ⇌ O-ureidohomoserine + phosphate in the intracellular. MNXR23556_i (EC 2.1.3.-), encoded by MetaCyc_GHS6_1232_MONOMER.
- caprate + CoA + ATP ⇌ diphosphate(3-) + AMP + decanoyl-CoA in the intracellular. MNXR1994_i (EC 6.2.1.3), encoded by MetaCyc_GHS6_2833_MONOMER.
- H2O + decanoyl-CoA ⇌ H(+) + caprate + CoA in the intracellular. MNXR1984_i (EC 3.1.2.2, 3.1.2.20), no gene assigned.
- an oxidized electron-transfer flavoprotein + decanoyl-CoA ⇌ a reduced electron-transfer flavoprotein + trans-dec-2-enoyl-CoA in the intracellular. MNXR63112_i (EC 1.3.8.7), encoded by MetaCyc_GHS6_2639_MONOMER.
- an oxidized electron-transfer flavoprotein + a 2,3,4-saturated fatty acyl CoA ⇌ a reduced electron-transfer flavoprotein + a trans-2-enoyl-CoA in the intracellular. MNXR61857_i (EC 1.3.8.-), encoded by MetaCyc_GHS6_943_MONOMER or MetaCyc_GHS6_1141_MONOMER or MetaCyc_GHS6_2639_MONOMER or MetaCyc_GHS6_2795_MONOMER or MetaCyc_GHS6_3506_MONOMER.
- an oxidized electron-transfer flavoprotein + a medium-chain 2,3,4-saturated fatty acyl CoA ⇌ a reduced electron-transfer flavoprotein + a medium-chain trans-2,3-dehydroacyl-CoA in the intracellular. MNXR62459_i (EC 1.3.8.7), encoded by MetaCyc_GHS6_943_MONOMER or MetaCyc_GHS6_1141_MONOMER or MetaCyc_GHS6_2639_MONOMER or MetaCyc_GHS6_2795_MONOMER or MetaCyc_GHS6_3506_MONOMER.
- an oxidized electron-transfer flavoprotein + 2-methylbutanoyl-CoA ⇌ a reduced electron-transfer flavoprotein + 2-methylbut-2-enoyl-CoA in the intracellular. MNXR36760_i (EC 1.3.8.5), no gene assigned.
- crotonoyl-CoA(4-) + a reduced electron-transfer flavoprotein ⇌ an oxidized electron-transfer flavoprotein + butanoyl-CoA in the intracellular. MNXR20180_i (EC 1.3.8.1), no gene assigned.
- H2O + an oxidized electron-transfer flavoprotein + sarcosine ⇌ a reduced electron-transfer flavoprotein + glycine + formaldehyde in the intracellular. MNXR24757_i (EC 1.5.8.3), no gene assigned.
- H2O + 4-hydroxy-2-nonenal-[Cys-Gly] conjugate ⇌ glycine + 4-hydroxy-2-nonenal-[L-Cys] conjugate in the intracellular. MNXR63160_i (EC 3.4.11.2), encoded by MetaCyc_GHS6_4808_MONOMER.
- S-alkyl-L-cysteine + glycine ⇌ a [Cys-Gly]-S-conjugate + H2O in the intracellular. MNXR36124_i (EC 3.4.11.2), encoded by MetaCyc_GHS6_4808_MONOMER.
- acetoacetate + butanoyl-CoA ⇌ butyrate + acetoacetyl-CoA in the intracellular. MNXR61623_i (EC 2.8.3.9), encoded by MetaCyc_GHS6_2375_MONOMER.
- acetoacetate + succinyl-CoA ⇌ succinate(2-) + acetoacetyl-CoA in the intracellular. MNXR64155_i (EC 2.8.3.5), encoded by MetaCyc_GHS6_1133_MONOMER or MetaCyc_GHS6_2374_MONOMER or MetaCyc_GHS6_2375_MONOMER.
- succinate(2-) + 4-methyl-3-oxoadipyl-CoA ⇌ 4-methyl-3-oxoadipate + succinyl-CoA in the intracellular. MNXR62144_i (EC 2.8.3.6), encoded by MetaCyc_GHS6_1132_MONOMER.
- 3-oxoadipate + succinyl-CoA ⇌ 3-oxoadipyl-CoA(5-) + succinate(2-) in the intracellular. MNXR61631_i (EC 2.8.3.6), encoded by MetaCyc_GHS6_1132_MONOMER.
- CoA + 3-oxoadipyl-CoA(5-) ⇌ acetyl-CoA(4-) + succinyl-CoA in the intracellular. MNXR63213_i (EC 2.3.1.174), encoded by MetaCyc_GHS6_910_MONOMER.
- CoA + O-succinyl-L-homoserinate(1-) ⇌ L-homoserine zwitterion + succinyl-CoA in the intracellular. MNXR61980_i (EC 2.3.1.46), no gene assigned.
- succinate(2-) + oxalyl-CoA(5-) ⇌ oxalate(2-) + succinyl-CoA in the intracellular. MNXR62056_i (EC 2.8.3.2), no gene assigned.
- ADP + phosphate + succinyl-CoA ⇌ CoA + succinate(2-) + ATP in the intracellular. MNXR64187_i (EC 6.2.1.5), encoded by MetaCyc_GHS6_155_MONOMER or MetaCyc_GHS6_494_MONOMER or MetaCyc_GHS6_154_MONOMER or MetaCyc_GHS6_493_MONOMER.
- H(+) + N(omega)-hydroxyarginine + CO(2) + succinate(2-) ⇌ 2-oxoglutarate + dioxygen + L-argininium(1+) in the intracellular. MNXR9564_i (EC 1.14.11.34), no gene assigned.
- 2 H(+) + 2-oxoglutarate + dioxygen ⇌ 3 CO(2) + H2O + ethene in the intracellular. 2-oxoglutarate:oxygen oxidoreductase (decarboxylating, ethylene-forming) (EC 1.13.12.19), no gene assigned.
- 2 H(+) + 2-Methyl-4-amino-5-hydroxymethylpyrimidine diphosphate + (R,Z)- 2-(2-carboxy-4-methylthiazol-5(2H)-ylidene)ethyl phosphate ⇌ diphosphate(3-) + CO(2) + thiamine(1+) monophosphate(2-) in the intracellular. MNXR62641_i (EC 2.5.1.3), encoded by MetaCyc_GHS6_1884_MONOMER.
- H(+) + 2-carboxyl-cerotoyl-CoA ⇌ hexacosanoyl-CoA + CO(2) in the intracellular. MNXR64061_i (EC 6.4.1.3), encoded by MetaCyc_GHS6_1874_MONOMER.
- 2-Hydroxymuconate semialdehyde + CO(2) ⇌ H(+) + H(+) + 2-hydroxy-5-carboxymuconate-6-semialdehyde in the intracellular. MNXR62231_i, no gene assigned.
- H(+) + 2-hydroxy-5-carboxymuconate-6-semialdehyde ⇌ 3,4-dihydroxybenzoate + dioxygen in the intracellular. MNXR21085_i, no gene assigned.
- 2 Fe(2+) + 2 dioxygen ⇌ 2 Fe(3+) + 2 superoxide in the intracellular. MNXR22215_i, no gene assigned.
- 2 H(+) + 2 superoxide ⇌ hydrogen peroxide + dioxygen in the intracellular. superoxide:superoxide oxidoreductase (EC 1.15.1.1), encoded by MetaCyc_GHS6_3353_MONOMER.
- H(+) + (2Z,4E)-2-hydroxy-6-oxonona-2,4-diene-1,9-dioate ⇌ dioxygen + 3-(2,3-dihydroxyphenyl)propanoate in the intracellular. MNXR61452_i (EC 1.13.11.16), encoded by MetaCyc_GHS6_942_MONOMER.
- H2O + N5-hydroxy-L-ornithine ⇌ H(+) + L-ornithinium(1+) + dioxygen in the intracellular. MNXR21245_i, encoded by MetaCyc_GHS6_2817_MONOMER.
- H(+) + a sulfo-aldehyde intermediate ⇌ 2,3-dihydroxybenzenesulfonate + dioxygen in the intracellular. MNXR61825_i (EC 1.13.11.-), no gene assigned.
- H(+) + 6-(2-azaniumyl-2-carboxylatoethyl)-7,8-dioxo-1,2,3,4,7,8-hexahydroquinoline-2,4-dicarboxylate + 3 dioxygen ⇌ 4,5-dioxo-4,5-dihydro-1H-pyrrolo[2,3-f]quinoline-2,7,9-tricarboxylate + 2 H2O + 2 hydrogen peroxide in the intracellular. MNXR19275_i (EC 1.3.3.11), encoded by MetaCyc_GHS6_1818_MONOMER.
- 5,6,7,8-tetrahydrobiopterin + dioxygen + L-phenylalanine ⇌ 4a-hydroxytetrahydrobiopterin + L-tyrosine zwitterion in the intracellular. L-phenylalanine,tetrahydrobiopterin:oxygen oxidoreductase(4-hydroxylating) (EC 1.14.16.1), no gene assigned.
- 2-iminoacetate + C15815 + L-tyrosine zwitterion ⇌ 4-methyl-5-(2-phosphonatooxyethyl)thiazole(2-) in the intracellular. R07465, encoded by Xaut_2225.
- 4-methyl-5-(2-phosphonatooxyethyl)thiazole(2-) ⇌ C15815 + 1-deoxy-D-xylulose 5-phosphate(2-) + L-tyrosine zwitterion in the intracellular. R07464, encoded by Xaut_2225.
- 1-methylthio-xylulose 5-phosphate: C6H11O7PS + 2 H(+) ⇌ 1-deoxy-D-xylulose 5-phosphate(2-) + methanethiol in the intracellular. RXN-14007, no gene assigned.
- H(+) + acetate + L-methionine zwitterion ⇌ methanethiol + O-acetyl-L-homoserine zwitterion in the intracellular. O-acetyl-L-homoserine:methanethiol 3-amino-3-carboxypropyltransferase (EC 2.5.1.49, 4.2.99.10), encoded by MetaCyc_GHS6_4387_MONOMER.
- H(+) + H2O + (3,4-dihydroxyphenyl)acetate + FAD ⇌ H(+) + FADH2 + dioxygen + 4-hydroxyphenylacetate in the intracellular. MNXR63548_i (EC 1.14.14.9), encoded by MetaCyc_GHS6_379_MONOMER or MetaCyc_GHS6_2600_MONOMER.
- H(+) + urate + H2O + dioxygen ⇌ 5-hydroxyisouric acid + hydrogen peroxide in the intracellular. MNXR26467_i (EC 1.7.3.3), encoded by MetaCyc_GHS6_3322_MONOMER.
- H2O + NAD(+) + precorrin-3B ⇌ H(+) + NADH(2-) + precorrin-3A(7-) + dioxygen in the intracellular. MNXR37261_i (EC 1.14.13.83), encoded by MetaCyc_GHS6_3317_MONOMER.
- CoA + 3-methyl-2-oxobutanoate + NAD(+) ⇌ NADH(2-) + CO(2) + isobutyryl-CoA in the intracellular. 3-methyl-2-oxobutanoate:NAD+ oxidoreductase (CoA-mehtylpropanoylating) (EC 1.2.1.25), no gene assigned.
- H(+) + H(+) + 3-ureido-isobutyrate + H2O ⇌ CO(2) + NH4(+) + (R)-3-aminoisobutyric acid zwitterion in the intracellular. MNXR55115_i (EC 3.5.1.6), encoded by MetaCyc_GHS6_3118_MONOMER.
- H(+) + an octanoyl-[acp] + malonyl-CoA ⇌ CoA + CO(2) + a 3-oxo-decanoyl-[acp] in the intracellular. MNXR63794_i (EC 2.3.1.41), encoded by MetaCyc_GHS6_385_MONOMER or MetaCyc_GHS6_1017_MONOMER or MetaCyc_GHS6_1018_MONOMER or MetaCyc_GHS6_3163_MONOMER or MetaCyc_GHS6_3851_MONOMER or MetaCyc_GHS6_2950_MONOMER or MetaCyc_GHS6_4441_MONOMER.
- a cis-delta11-C30:1-[acp] + a malonyl-[acp] ⇌ a cis-delta13-3-oxo-C32:1-[acp] + CO(2) + holo-[acyl-carrier protein] in the intracellular. MNXR64034_i (EC 2.3.1.41), encoded by MetaCyc_GHS6_2950_MONOMER or MetaCyc_GHS6_4441_MONOMER.
- a cis-delta13-C32:1-[acp] + a malonyl-[acp] ⇌ a cis-delta15-3-oxo-C34:1-[acp] + CO(2) + holo-[acyl-carrier protein] in the intracellular. MNXR64047_i (EC 2.3.1.41), encoded by MetaCyc_GHS6_2950_MONOMER or MetaCyc_GHS6_4441_MONOMER.
- a cis-docos-3-enoyl-[acp] + a malonyl-[acp] ⇌ a cis-delta5-3-oxo-C24:1-[acp] + CO(2) + holo-[acyl-carrier protein] in the intracellular. MNXR64038_i (EC 2.3.1.41), encoded by MetaCyc_GHS6_2950_MONOMER or MetaCyc_GHS6_4441_MONOMER.
- CO(2) + a 3-oxoacyl-[acp] + holo-[acyl-carrier protein] ⇌ a malonyl-[acp] + acyl-[acyl-carrier protein] in the intracellular. MNXR61508_i (EC 2.3.1.41), encoded by MetaCyc_GHS6_385_MONOMER or MetaCyc_GHS6_1017_MONOMER or MetaCyc_GHS6_1018_MONOMER or MetaCyc_GHS6_3163_MONOMER or MetaCyc_GHS6_3851_MONOMER or MetaCyc_GHS6_2950_MONOMER or MetaCyc_GHS6_4441_MONOMER.
- a 3-oxo-glutaryl-[acp] methyl ester + CoA + CO(2) ⇌ a malonyl-[acp] + malonyl-CoA methyl ester in the intracellular. MNXR62388_i (EC 2.3.1.180), no gene assigned.
- CO(2) + an acetoacetyl-[acp] + holo-[acyl-carrier protein] ⇌ acetyl-[acyl-carrier protein] + a malonyl-[acp] in the intracellular. MNXR47463_i (EC 2.3.1.41), encoded by MetaCyc_GHS6_53_MONOMER or MetaCyc_GHS6_385_MONOMER or MetaCyc_GHS6_1017_MONOMER or MetaCyc_GHS6_1018_MONOMER or MetaCyc_GHS6_1273_MONOMER or MetaCyc_GHS6_1274_MONOMER or MetaCyc_GHS6_3163_MONOMER or MetaCyc_GHS6_3851_MONOMER.
- H(+) + holo-[acyl-carrier protein] + malonyl-CoA ⇌ CoA + a malonyl-[acp] in the intracellular. MNXR62017_i (EC 2.3.1.39), encoded by MetaCyc_GHS6_3146_MONOMER.
- S-adenosyl-L-homocysteine + malonyl-CoA methyl ester ⇌ S-adenosyl-L-methionine + malonyl-CoA in the intracellular. MNXR62389_i (EC 2.1.1.197), no gene assigned.
- H(+) + S-adenosyl-L-homocysteine + cobalt-precorrin-3 ⇌ S-adenosyl-L-methionine + cobalt-precorrin-2 in the intracellular. MNXR37815_i (EC 2.1.1.151), encoded by MetaCyc_GHS6_3315_MONOMER.
- H(+) + S-adenosyl-L-methionine + cobalt-precorrin-3 ⇌ S-adenosyl-L-homocysteine + cobalt-precorrin-4 in the intracellular. MNXR37816_i (EC 2.1.1.131), encoded by MetaCyc_GHS6_3314_MONOMER.
- S-adenosyl-L-homocysteine + cobalt-precorrin-5A ⇌ S-adenosyl-L-methionine + cobalt-precorrin-4 in the intracellular. MNXR37817_i (EC 2.1.1.133), encoded by MetaCyc_GHS6_3310_MONOMER.
- 2 H(+) + precorrin-4(8-) + S-adenosyl-L-homocysteine ⇌ S-adenosyl-L-methionine + precorrin-3B in the intracellular. MNXR36765_i (EC 2.1.1.131), encoded by MetaCyc_GHS6_3314_MONOMER.
- 2 H(+) + S-adenosyl-L-homocysteine + cobalt-precorrin-6A ⇌ S-adenosyl-L-methionine + cobalt-precorrin-5B in the intracellular. MNXR9218_i (EC 2.1.1.195), encoded by MetaCyc_GHS6_3309_MONOMER.
- H2O + cobalt-precorrin-5A ⇌ H(+) + cobalt-precorrin-5B + acetaldehyde in the intracellular. MNXR9226_i (EC 3.7.1.12), no gene assigned.
- 2 H2O + acetaldehyde ⇌ hydrogen peroxide + ethanol in the intracellular. MNXR1047_i (EC 1.11.1.6), encoded by MetaCyc_GHS6_2346_MONOMER.
- nitroethane + dioxygen ⇌ nitrite + acetaldehyde + MNXM9214_i in the intracellular. MNXR19333_i (EC 1.13.12.16), encoded by MetaCyc_GHS6_5091_MONOMER or MetaCyc_GHS6_4119_MONOMER or MetaCyc_GHS6_4622_MONOMER.
- NH4(+) + 2 H2O + 3 NAD(+) ⇌ nitrite + 3 NADH(2-) + 4 H(+) in the intracellular. RXN-13854, encoded by MetaCyc_GHS6_1411_MONOMER.
- H(+) + NADH(2-) + bicarbonate + propanoyl-CoA ⇌ CoA + H2O + NAD(+) + (S)-methylmalonate semialdehyde in the intracellular. MNXR62331_i (EC 1.2.1.27), no gene assigned.
- (R)-methylmalonate-semialdehyde ⇌ (S)-methylmalonate semialdehyde in the intracellular. RXN-14056, no gene assigned.
- 2 H(+) + NADH(2-) + FAD ⇌ H(+) + FADH2 + NAD(+) in the intracellular. FADH2:NAD+ oxidoreductase (EC 1.5.1.37, 1.5.1.45), encoded by MetaCyc_GHS6_2601_MONOMER.
- H(+) + NADH(2-) + a [lipoyl-carrier protein] N6-lipoyl-L-lysine ⇌ a [lipoyl-carrier protein] N6-dihydrolipoyl-L-lysine + NAD(+) in the intracellular. MNXR61473_i (EC 1.8.1.4), encoded by MetaCyc_GHS6_159_MONOMER or MetaCyc_GHS6_3940_MONOMER.
- H(+) + NADH(2-) + a [2-oxoglutarate dehydrogenase E2 protein] N6-lipoyl-L-lysine ⇌ a [2-oxoglutarate dehydrogenase E2 protein] N6-dihydrolipoyl-L-lysine + NAD(+) in the intracellular. MNXR22917_i (EC 1.8.1.4), no gene assigned.
- H(+) + NADH(2-) + an [apo BCAA dehydrogenase E2 protein] N6-lipoyl-L-lysine ⇌ an [apo BCAA dehydrogenase E2 protein] N6-dihydrolipoyl-L-lysine + NAD(+) in the intracellular. MNXR22918_i (EC 1.8.1.4), no gene assigned.
- isobutyryl-CoA + an [apo BCAA dehydrogenase E2 protein] N6-dihydrolipoyl-L-lysine ⇌ an [apo BCAA dehydrogenase E2 protein] N6-S-[2-methylpropanoyl]dihydrolipoyl-L-lysine + CoA in the intracellular. MNXR19382_i (EC 2.3.1.168), no gene assigned.
- H(+) + 3-methyl-2-oxobutanoate + an [apo BCAA dehydrogenase E2 protein] N6-lipoyl-L-lysine ⇌ an [apo BCAA dehydrogenase E2 protein] N6-S-[2-methylpropanoyl]dihydrolipoyl-L-lysine + CO(2) in the intracellular. MNXR61463_i (EC 1.2.4.4), no gene assigned.
- H(+) + 3-methyl-2-oxobutanoate ⇌ CO(2) + isobutyraldehyde in the intracellular. MNXR22886_i (EC 4.1.1.72), no gene assigned.
- H(+) + (3E)-5-oxopent-3-ene-1,2,5-tricarboxylate ⇌ CO(2) + 2-oxohept-3-enedioate in the intracellular. MNXR7076_i (EC 4.1.1.68), encoded by MetaCyc_GHS6_4154_MONOMER.
- CO(2) + NH4(+) + an L-amino acid ⇌ N-carbamoyl-L-amino acid + H2O in the intracellular. N-carbamoyl-L-amino acid amidohydrolase (EC 3.5.1.87), encoded by MetaCyc_GHS6_3321_MONOMER or MetaCyc_GHS6_3414_MONOMER.
- precorrin-6B + S-adenosyl-L-methionine ⇌ precorrin-7: C44H52N4O14 + S-adenosyl-L-homocysteine + CO(2) + 3 H(+) in the intracellular. RXN-13824, encoded by MetaCyc_GHS6_3312_MONOMER.
- precorrin-7: C44H52N4O14 + S-adenosyl-L-methionine ⇌ precorrin-8X(7-) + S-adenosyl-L-homocysteine + 2 H(+) in the intracellular. RXN-13826, encoded by MetaCyc_GHS6_3312_MONOMER.
- S-adenosyl-L-homocysteine + a protein containing methylthiolated aspartate ⇌ S-adenosyl-L-methionine + protein polypeptide chain in the intracellular. MNXR63937_i, encoded by MetaCyc_GHS6_4532_MONOMER.
- protein polypeptide chain ⇌ a peptide in the intracellular. MNXR61742_i (EC 3.4.11.15, 3.4.11.20, 3.4.11.21, 3.4.11.3, 3.4.11.6, 3.4.18.1, 3.4.21.-, 3.4.21.1, 3.4.21.10, 3.4.21.100, 3.4.21.102, 3.4.21.103, 3.4.21.106, 3.4.21.107, 3.4.21.108, 3.4.21.109, 3.4.21.112, 3.4.21.117, 3.4.21.118, 3.4.21.12, 3.4.21.19, 3.4.21.2, 3.4.21.20, 3.4.21.25, 3.4.21.26, 3.4.21.3, 3.4.21.34, 3.4.21.35, 3.4.21.36, 3.4.21.37, 3.4.21.39, 3.4.21.4, 3.4.21.48, 3.4.21.49, 3.4.21.50, 3.4.21.53, 3.4.21.57, 3.4.21.59, 3.4.21.61, 3.4.21.62, 3.4.21.63, 3.4.21.64, 3.4.21.65, 3.4.21.66, 3.4.21.67, 3.4.21.70, 3.4.21.71, 3.4.21.76, 3.4.21.78, 3.4.21.79, 3.4.21.80, 3.4.21.81, 3.4.21.82, 3.4.21.90, 3.4.21.91, 3.4.21.92, 3.4.21.93, 3.4.21.94, 3.4.21.96, 3.4.21.97, 3.4.21.99, 3.4.22.1, 3.4.22.10, 3.4.22.15, 3.4.22.16, 3.4.22.2, 3.4.22.25, 3.4.22.27, 3.4.22.3, 3.4.22.30, 3.4.22.31, 3.4.22.32, 3.4.22.33, 3.4.22.34, 3.4.22.35, 3.4.22.37, 3.4.22.38, 3.4.22.39, 3.4.22.41, 3.4.22.42, 3.4.22.43, 3.4.22.44, 3.4.22.46, 3.4.22.47, 3.4.22.48, 3.4.22.50, 3.4.22.51, 3.4.22.52, 3.4.22.6, 3.4.22.67, 3.4.22.7, 3.4.22.8, 3.4.23.1, 3.4.23.12, 3.4.23.16, 3.4.23.18, 3.4.23.19, 3.4.23.2, 3.4.23.20, 3.4.23.21, 3.4.23.22, 3.4.23.23, 3.4.23.24, 3.4.23.25, 3.4.23.26, 3.4.23.28, 3.4.23.29, 3.4.23.3, 3.4.23.30, 3.4.23.31, 3.4.23.32, 3.4.23.34, 3.4.23.40, 3.4.23.41, 3.4.23.42, 3.4.23.44, 3.4.23.47, 3.4.23.49, 3.4.23.5, 3.4.24.1, 3.4.24.11, 3.4.24.12, 3.4.24.15, 3.4.24.17, 3.4.24.18, 3.4.24.20, 3.4.24.21, 3.4.24.22, 3.4.24.23, 3.4.24.24, 3.4.24.25, 3.4.24.26, 3.4.24.27, 3.4.24.28, 3.4.24.29, 3.4.24.30, 3.4.24.31, 3.4.24.33, 3.4.24.34, 3.4.24.35, 3.4.24.36, 3.4.24.37, 3.4.24.38, 3.4.24.39, 3.4.24.40, 3.4.24.41, 3.4.24.42, 3.4.24.43, 3.4.24.44, 3.4.24.45, 3.4.24.46, 3.4.24.47, 3.4.24.48, 3.4.24.49, 3.4.24.50, 3.4.24.51, 3.4.24.52, 3.4.24.53, 3.4.24.54, 3.4.24.6, 3.4.24.60, 3.4.24.61, 3.4.24.62, 3.4.24.63, 3.4.24.65, 3.4.24.66, 3.4.24.67, 3.4.24.69, 3.4.24.72, 3.4.24.73, 3.4.24.74, 3.4.24.78, 3.4.24.81, 3.4.24.83, 3.4.24.85, 3.4.25.1, 5.3.4.1), encoded by MetaCyc_GHS6_1676_MONOMER or MetaCyc_GHS6_3556_MONOMER or MetaCyc_GHS6_4830_MONOMER or MetaCyc_GHS6_2094_MONOMER or MetaCyc_GHS6_3634_MONOMER or MetaCyc_GHS6_3632_MONOMER.
- H2O + a protein with N-terminal methionine ⇌ L-methionine zwitterion + a peptide in the intracellular. MNXR61744_i (EC 3.4.11.18), encoded by MetaCyc_GHS6_3083_MONOMER.
- thioredoxin + a protein-L-methionine-(S)-S-oxide ⇌ thioredoxin disulfide + H2O + L-methionine zwitterion in the intracellular. MNXR63596_i (EC 1.8.4.11), encoded by MetaCyc_GHS6_2520_MONOMER or MetaCyc_GHS6_2868_MONOMER or MetaCyc_GHS6_2996_MONOMER or MetaCyc_GHS6_2997_MONOMER.
- thioredoxin ⇌ thioredoxin disulfide + 2 e(-) in the intracellular. MNXR64198_i, no gene assigned.
- thioredoxin + ribonucleoside diphosphate ⇌ thioredoxin disulfide + H2O + 2'-deoxyribonucleoside diphosphate in the intracellular. 2'-Deoxyribonucleoside diphosphate:oxidized-thioredoxin 2'-oxidoreductase (EC 1.17.4.1), encoded by MetaCyc_GHS6_4732_MONOMER.
- H2O + a peptide ⇌ an L-amino acid + a peptide in the intracellular. MNXR61739_i (EC 3.4.11.1, 3.4.11.14, 3.4.11.16, 3.4.11.9, 3.4.16.5, 3.4.17.1, 3.4.17.18, 3.4.17.19), encoded by MetaCyc_GHS6_4241_MONOMER or MetaCyc_GHS6_283_MONOMER or MetaCyc_GHS6_1476_MONOMER.
- dipeptide ⇌ 2 an L-amino acid in the intracellular. MNXR61750_i (EC 3.4.13.19), encoded by MetaCyc_GHS6_866_MONOMER.
- 5-L-glutamyl amino acid + a peptide ⇌ a (5-L-glutamyl)-L-peptide + an L-amino acid in the intracellular. MNXR61958_i (EC 2.3.2.2), encoded by MetaCyc_GHS6_189_MONOMER.